GintestinalisAssemblageEP15 (maureencarey/paradigm), a genome-scale metabolic model of an organism or community that the file does not name: subsystems with one or two reactions
The model file names no subsystems; reactions are grouped by the subsystem or pathway that their identifiers have in BiGG, VMH, KEGG or MetaCyc, so a group may be only a fragment of its pathway.

Folate Metabolism
- Glycine + NAD+ + 5,6,7,8-Tetrahydrofolate -> CO2 + 5,10-Methylenetetrahydrofolate + NADH + Ammonium in the cytosol. Glycine Cleavage System (EC 2.1.2.10, 1.8.1.4, 1.4.4.2), encoded by GLP15_3050-t26_1-p1.

Biomass and maintenance functions
- ATP + H2O -> ADP + H+ + Phosphate in the cytosol. Nucleoside-triphosphatase (ATP) (EC 3.6.3.37, 3.6.3.49, 3.6.3.35, 3.6.3.12, 3.6.3.20, 3.6.3.18, 3.6.4.11, 3.6.3.34, 3.6.3.17, 3.6.3.23, 3.6.3.4, 3.6.4.4, 3.6.3.24, 3.6.1.5, 3.6.3.50, 3.6.3.51, 3.6.4.3, 3.6.3.52, 3.6.3.32, 3.6.3.8, 3.6.3.25, 3.6.3.33, 3.6.3.2, 3.6.3.31, 3.6.3.46, 3.6.1.3, 3.6.4.8, 3.6.3.22, 3.6.3.29, 3.6.3.15, 3.6.3.3, 3.6.3.6, 3.6.4.13, 3.6.3.14, 3.6.3.9, 3.6.3.11, 3.6.3.16, 3.6.3.30, 3.6.4.1, 3.6.3.27, 3.6.4.10, 3.6.4.12, 3.6.1.8, 3.6.3.38, 3.6.3.39, 3.6.3.26, 3.6.3.44, 3.6.3.53, 3.6.3.7, 3.6.4.6, 3.6.3.21, 3.6.4.9, 3.6.3.19, 3.6.3.28, 3.6.3.40, 3.6.3.48, 3.6.3.36, 3.6.3.1, 3.6.3.43, 3.6.3.5, 3.6.4.5, 3.6.4.2, 3.6.3.54, 3.6.1.15, 3.6.4.7, 3.6.3.42, 3.6.3.41, 3.6.3.47, 3.6.3.10), encoded by GLP15_1480-t26_1-p1 or GLP15_2483-t26_1-p1 or GLP15_422-t26_1-p1 or GLP15_4728-t26_1-p1.
- ATP + H2O -> ADP + H+ + Phosphate in the cytosol. ATP maintenance requirement (EC 3.6.3.37, 3.6.3.49, 3.6.3.35, 3.6.3.12, 3.6.3.20, 3.6.3.18, 3.6.4.11, 3.6.3.34, 3.6.3.17, 3.6.3.23, 3.6.3.4, 3.6.4.4, 3.6.3.24, 3.6.1.5, 3.6.3.50, 3.6.3.51, 3.6.4.3, 3.6.3.52, 3.6.3.32, 3.6.3.8, 3.6.3.25, 3.6.3.33, 3.6.3.2, 3.6.3.31, 3.6.3.46, 3.6.1.3, 3.6.4.8, 3.6.3.22, 3.6.3.29, 3.6.3.15, 3.6.3.3, 3.6.3.6, 3.6.4.13, 3.6.3.14, 3.6.3.9, 3.6.3.11, 3.6.3.16, 3.6.3.30, 3.6.4.1, 3.6.3.27, 3.6.4.10, 3.6.4.12, 3.6.1.8, 3.6.3.38, 3.6.3.39, 3.6.3.26, 3.6.3.44, 3.6.3.53, 3.6.3.7, 3.6.4.6, 3.6.3.21, 3.6.4.9, 3.6.3.19, 3.6.3.28, 3.6.3.40, 3.6.3.48, 3.6.3.36, 3.6.3.1, 3.6.3.43, 3.6.3.5, 3.6.4.5, 3.6.4.2, 3.6.3.54, 3.6.1.15, 3.6.4.7, 3.6.3.42, 3.6.3.41, 3.6.3.47, 3.6.3.10), no gene assigned.

Arabinose Metabolism
- D Arabinose + NADP+ -> D Arabinono 1 4 lactone + H+ + NADPH in the cytosol. D arabinose 1 dehydrogenase  NADP (EC 1.1.1.117), encoded by GLP15_1649-t26_1-p1.
- D Arabinose + NAD+ -> D Arabinono 1 4 lactone + H+ + NADH in the cytosol. ARAB1D1 (EC 1.1.1.117, 1.1.1.116), encoded by GLP15_1649-t26_1-p1.

Fructose and mannose metabolism
- D-Fructose 1-phosphate -> Dihydroxyacetone phosphate + D-Glyceraldehyde in the cytosol. D Fructose 1 phosphate D glyceraldehyde 3 phosphate lyase (EC 4.1.2.13), encoded by GLP15_2077-t26_1-p1.
- D-Glucose + H+ + NADPH -> NADP+ + D-Sorbitol in the cytosol. D sorbitol reductase (EC 1.1.1.21), encoded by GLP15_3959-t26_1-p1.

Nicotinate and nicotinamide metabolism
- H+ + Nicotinate + 5-Phospho-alpha-D-ribose 1-diphosphate -> Nicotinate D-ribonucleotide + Diphosphate in the cytosol. NAPRTase (rev) (EC 2.4.2.11), encoded by GLP15_1165-t26_1-p1.

Aminosugar metabolism
- UDP-N-acetyl-D-glucosamine -> UDP-N-acetyl-D-galactosamine in the cytosol. UDP-N-acetylglucosamine 4-epimerase (EC 5.1.3.2, 5.1.3.7), encoded by GLP15_4908-t26_1-p1.

Riboflavin metabolism
- FMN + H2O -> Phosphate + Riboflavin in the cytosol. Acid phosphatase (FMN) (EC 3.1.3.102, 3.1.3.2), encoded by GLP15_201-t26_1-p1.
- 2 5 diamino 6 ribitylamino 4 3H pyrimidinone 5 phosphate + H2O + H+ -> 5-Amino-6-(5'-phosphoribitylamino)uracil + Ammonium in the cytosol. 2 5 diamino 6 ribitylamino 4 3H  pyrimidinone 5  phosphate deaminase, encoded by GLP15_2976-t26_1-p1.

1 2 Propanediol Catabolism
- H+ + NADH + Propanal -> NAD+ + 1-Propanol in the cytosol. Alcohol dehydrogenase Propanal (EC 1.1.1.1, 1.1.1.202), encoded by GLP15_696-t26_1-p1.

Central Metabolism
- 3-Hydroxypropanal + H+ + NADH -> 1,3-Propanediol + NAD+ in the cytosol. 1,3-propanediol dehydrogenase (EC 1.1.1.202), encoded by GLP15_2750-t26_1-p1 or GLP15_696-t26_1-p1.
- ATP + Phosphate + Pyruvate -> AMP + H+ + Phosphoenolpyruvate + Diphosphate in the cytosol. Pyruvate,phosphate dikinase. (EC 2.7.9.1), encoded by GLP15_1026-t26_1-p1.

Starch metabolism
- 399 H2O + Pullulan (n=1200 repeat units, alpha-1,4 and alph-1,6 bounds) -> 400 Maltotriose in the extracellular space. Pullulane hydrolysis by alpha-1,6 pullulanase and ?, encoded by GLP15_3190-t26_1-p1.
- 499 H2O + Starch n=1200 repeat units (300 repeat units amylose, 900 repeat units amylopectin, corresponds to potatoe starch) -> 100 D-Glucose + 100 Maltose + 300 Maltotriose in the extracellular space. Starch hydrolysis by alpha-1,4-amylase and alpha-1,6 pullulanase, encoded by GLP15_3190-t26_1-p1.

Nitrite metabolism
- 2 H+ + Hydroxylamine + NADH -> H2O + NAD+ + Ammonium in the cytosol. Hydroxylamine reductase (EC 1.7.99.1, 1.7.1.10), encoded by GLP15_935-t26_1-p1.
- Nitrate + Reduced thioredoxin -> H2O + Nitrite + Oxidized thioredoxin in the cytosol. NTRARz, encoded by GLP15_440-t26_1-p1.

Cofactor recycling
- Ferricytochrome b5 -> Ferrocytochrome b5 in the cytosol. Ferrocytochrome b5 recycle, cytosol, encoded by GLP15_3250-t26_1-p1.

Drug metabolism - other enzymes
- Oxidized flavoprotein (cytochrome P-450) + H+ + NADPH -> Reduced flavoprotein (cytochrome P-450) + NADP+ in the cytosol. Cytochrome P-450 reductase, cytosol (EC 1.6.2.4), encoded by GLP15_2599-t26_1-p1.

Pantothenate and CoA biosynthesis
- ATP + N-Pantothenoylcysteine -> N-((R)-4-Phosphopantothenoyl)-L-cysteine + ADP + H+ in the cytosol. ATP:pantothenoyl-L-cysteine 4'-phosphotransferase (EC 2.7.1.33), encoded by GLP15_4662-t26_1-p1.
- ATP + Pantetheine -> ADP + H+ + Pantetheine 4'-phosphate in the cytosol. ATP:pantetheine 4'-phosphotransferase (EC 2.7.1.33, 2.7.1.34), encoded by GLP15_4662-t26_1-p1.

Vitamin B6 metabolism
- H2O + O2 + Pyridoxamine -> Hydrogen peroxide + Ammonium + Pyridoxal in the cytosol. Pyridoxamine:oxygen oxidoreductase (deaminating) (EC 1.4.3.5), encoded by GLP15_4536-t26_1-p1.
- O2 + Pyridoxine -> Hydrogen peroxide + Pyridoxal in the cytosol. Pyridoxine oxidase (EC 1.1.3.12, 1.4.3.5), encoded by GLP15_4536-t26_1-p1.

Fatty Acid Degradation
- ATP + CoA + Octadecanoate (n-C18:0) -> AMP + Diphosphate + Stearyl CoA n C180CoA in the cytosol. Fatty acid  CoA ligase  octadecanoate (EC 6.2.1.3), encoded by GLP15_2964-t26_1-p1.
- ATP + CoA + Tetradecanoate (n-C14:0) -> AMP + Diphosphate + Tetradecanoyl-CoA (n-C14:0CoA) in the cytosol. Fatty acid  CoA ligase  tetradecanoate, encoded by GLP15_2964-t26_1-p1.

Cofactor and Prosthetic Group Metabolism
- Hydrogen peroxide + Reduced thioredoxin -> 2 H2O + Oxidized thioredoxin in the cytosol. Hydrogen peroxide reductase (thioredoxin) (EC 1.11.1.16), encoded by GLP15_440-t26_1-p1.

Pentose and glucuronate interconversions
- L-Arabinose + H+ + NADPH -> L Arabinitol + NADP+ in the cytosol. Arabinose reductase (EC 1.1.1.2, 1.1.1.21), encoded by GLP15_1649-t26_1-p1 or GLP15_3959-t26_1-p1.

Fatty acid biosynthesis
- ATP + CoA + Octadecadienoate n C182 -> AMP + Octadecynoyl CoA n C182CoA + Diphosphate in the cytosol. Fatty acid  CoA ligase  octadecynoate, encoded by GLP15_2964-t26_1-p1.
- (R)-3-Hydroxybutanoyl-[acyl-carrier protein] -> But-2-enoyl-[acyl-carrier protein] + H2O in the cytosol. 3-hydroxyacyl-[acyl-carrier-protein] dehydratase (n-C4:0), no gene assigned.

Cholesterol metabolism
- Farnesyl diphosphate + Isopentenyl diphosphate -> Geranylgeranyl diphosphate + Diphosphate in the cytosol. Farnesyltranstransferase (EC 2.5.1.29), encoded by GLP15_4726-t26_1-p1.
- CoA + H+ + Hydroxymethylglutaryl CoA -> Acetoacetyl-CoA + Acetyl-CoA + H2O in the cytosol. Hydroxymethylglutaryl CoA synthase (EC 2.3.3.10), encoded by GLP15_953-t26_1-p1.

Nucleotides
- ATP + H+ + Sulfate -> Adenosine 5'-phosphosulfate + Diphosphate in the cytosol. Sulfate adenylyltransferase (EC 2.7.7.4), encoded by GLP15_1574-t26_1-p1 or GLP15_627-t26_1-p1.
- ATP + DIDP; 2'-deoxyinosine-5'-diphosphate(3-) -> ADP + DITP(4-) in the cytosol. Nucleoside-diphosphate kinase (ATP dIDP) (EC 2.7.4.6), encoded by GLP15_3105-t26_1-p1.

Xylose Metabolism
- H+ + NADPH + D-Xylose -> NADP+ + Xylitol in the cytosol. Xylose reductase (EC 1.1.1.307, 1.1.1.21), encoded by GLP15_3959-t26_1-p1.

Glyoxylate and dicarboxylate metabolism
- 4 Hydroxy 2 oxoglutarate -> Glyoxylate + Pyruvate in the cytosol. 2-dehydro-3-deoxy-phosphogluconate aldolase (EC 4.1.3.42, 4.1.3.16), encoded by GLP15_184-t26_1-p1.
- Glyoxylate + L-Serine -> Glycine + Hydroxypyruvate in the cytosol. Serine-glyoxilate aminotransferase (EC 2.6.1.45), no gene assigned.

Glycine, serine and threonine metabolism
- Dihydrolipoyl carrier protein LarG + NAD+ -> H+ + Lipoyl carrier protein LarG + NADH in the cytosol. Dihydrolipoamide dehydrogenase, encoded by GLP15_3050-t26_1-p1.
- 2-Oxobutanoate + CoA + NAD+ -> CO2 + NADH + Propanoyl-CoA in the cytosol. 2-Oxobutanoate dehydrogenase, cytosolic, encoded by GLP15_3050-t26_1-p1.

Alanine, aspartate and glutamate metabolism
- Pyruvate + L-Serine -> L-Alanine + Hydroxypyruvate in the cytosol. Serine-pyruvate aminotransferase (EC 2.6.1.51), encoded by GLP15_2543-t26_1-p1.

Carbohydrates and related molecules
- L-Arabinose + H+ + NADPH -> L Arabinitol + NADP+ in the cytosol. Arabinose reductase (EC 1.1.1.2, 1.1.1.21), encoded by GLP15_1649-t26_1-p1.

Aminosugars metabolism
- UDP-N-acetyl-D-glucosamine -> UDP N acetyl D galactosamine in the cytosol. UDP N acetylglucosamine 4 epimerase (EC 5.1.3.2, 5.1.3.7), encoded by GLP15_4908-t26_1-p1.
- Acetyl-CoA + D-Glucosamine 6-phosphate -> N-Acetyl-D-glucosamine 6-phosphate + CoA + H+ in the cytosol. N acetylglucosamine 6 phosphate synthase (EC 2.3.1.4), encoded by GLP15_403-t26_1-p1.

Threonine and Lysine Metabolism
- L-Allo-threonine + NADP+ -> L-2-Amino-3-oxobutanoate + H+ + NADPH in the cytosol. L-allo-threonine dehydrogenase (EC 1.1.1.381), encoded by GLP15_4650-t26_1-p1.
- Meso-2,6-Diaminoheptanedioate + H+ -> CO2 + L-Lysine in the cytosol. Diaminopimelate decarboxylase (EC 4.1.1.20), encoded by GLP15_4566-t26_1-p1.

Murein Recycling
- L-alanine-L-glutamate + H2O -> L-Alanine + L-Glutamate in the cytosol. L-alanyl-gamma-L-glutamate peptidase (EC 3.4.13.18), encoded by GLP15_1774-t26_1-p1 or GLP15_2431-t26_1-p1.

TCA cycle
- ATP + Bicarbonate + Pyruvate -> ADP + H+ + Oxaloacetate + Phosphate in the cytosol. Pyruvate carboxylase (EC 6.4.1.1), encoded by GLP15_184-t26_1-p1.
- Dihydrolipoamide + NAD+ -> H+ + Lipoamide + NADH in the cytosol. Pyruvate dehydrogenase (dihydrolipoamide dehydrogenase) reversible (EC 1.8.1.4), encoded by GLP15_3050-t26_1-p1.

Pyrimidine metabolism
- ITP + Uridine -> H+ + IDP + UMP in the cytosol. Uridine kinase (ITP:Uridine) (EC 2.7.1.48), encoded by GLP15_3434-t26_1-p1.
- H+ + IDP + Phosphoenolpyruvate -> ITP + Pyruvate in the cytosol. Pyruvate kinase(5) (EC 2.7.1.40), encoded by GLP15_4683-t26_1-p1.

Quinone Biosynthesis
- 4-Hydroxybenzoate + All-trans-Octaprenyl diphosphate (5 repeating units) -> 3 Hexaprenyl 4 hydroxybenzoate + Diphosphate in the cytosol. HBZOPT6, encoded by (GLP15_3667-t26_1-p1 and GLP15_5197-t26_1-p1) or GLP15_4497-t26_1-p1.

Glycerolipid Synthesis
- H+ + Phosphatidylserine Hp specific -> CO2 + Phosphatidylethanolamine Hp specific in the cytosol. PSD HP (EC 4.1.1.65), encoded by GLP15_5211-t26_1-p1.

Amino sugar and nucleotide sugar metabolism
- UDP-D-xylose -> UDP-L-arabinose in the cytosol. UDP-L-arabinose 4-epimerase (EC 5.1.3.5), encoded by GLP15_4908-t26_1-p1.

Biosynthesis of unsaturated fatty acids
- Malonyl CoA C24H33N7O19P3S + Palmitoyl-CoA (n-C16:0CoA) -> 3-Oxooctadecanoyl-CoA + CO2 + CoA in the cytosol. 3-oxoacyl-CoA synthase (18:0) (EC 2.3.1.199), encoded by GLP15_536-t26_1-p1.
- 2 Ferrocytochrome b5 + 2 H+ + O2 + Stearoyl-CoA (n-C18:0CoA) -> 2 Ferricytochrome b5 + 2 H2O + (9Z)-octadecenoyl-coa in the cytosol. Stearoyl-CoA delta9-desaturase (EC 1.14.19.1), encoded by GLP15_3250-t26_1-p1.

Methane metabolism
- Carbon monoxide + FAD + H2O -> CO2 + FADH2 in the cytosol. Carbon-monoxide:acceptor oxidoreductase, encoded by GLP15_935-t26_1-p1 and GLP15_935-t26_1-p1.

Pyruvate metabolism;Glyoxylate metabolism
- 2 Reduced ferredoxin -> 2 Oxidized ferredoxin + Hydrogen + 2 H+ in the cytosol. (FeFe)-hydrogenase, cytoplasm (EC 1.12.99.-, 1.12.7.2), encoded by GLP15_1240-t26_1-p1.

Sulfur metabolism
- H2O + O2 + Sulfite -> Hydrogen peroxide + H+ + Sulfate in the cytosol. Sulfite oxidase (EC 1.8.3.1), encoded by GLP15_3250-t26_1-p1.

Lipopolysaccharide Biosynthesis / Recycling
- ADP-D-glycero-D-manno-heptose -> ADP-L-glycero-D-manno-heptose in the cytosol. ADP-D-glycero-D-manno-heptose epimerase (EC 5.1.3.20), encoded by GLP15_4908-t26_1-p1.

Other Amino Acid Metabolism
- Choline + NAD+ -> Betaine aldehyde + H+ + NADH in the cytosol. Choline dehydrogenase (EC 1.1.1.1), encoded by GLP15_4141-t26_1-p1 or GLP15_696-t26_1-p1.

Histidine metabolism
- ATP + Alpha-D-Ribose 5-phosphate -> AMP + H+ + 5-Phospho-alpha-D-ribose 1-diphosphate in the cytosol. Phosphoribosylpyrophosphate synthetase (EC 2.7.6.1), encoded by GLP15_409-t26_1-p1.

Biotin metabolism
- ATP + Biotin + H+ -> Biotinyl 5 AMP + Diphosphate in the cytosol. Biotin acetyl CoA carboxylase ligase (EC 6.3.4.9, 6.3.4.10, 6.3.4.15, 6.3.4.11, 6.2.1.11), encoded by GLP15_2297-t26_1-p1.

Tryptophan metabolism
- 2-Oxoglutarate + L-Tryptophan -> L-Glutamate + Indolepyruvate in the cytosol. Tryptophan transaminase (EC 2.6.1.27), encoded by GLP15_3991-t26_1-p1 or GLP15_43-t26_1-p1.

Translation
- 2 H+ + Alpha-D-Ribose 5-phosphate + Uracil -> H2O + Pseudouridine 5 phosphate C9H11N2O9P in the cytosol. Pseudouridylate synthase, encoded by GLP15_1697-t26_1-p1.

Lysine metabolism
- ATP + CoA + Glutarate -> ADP + Glutaryl-CoA mitochondria + Phosphate in the cytosol. Glutaryl-CoA synthetase (EC 6.2.1.6), encoded by GLP15_4939-t26_1-p1.

Thiamin Biosynthesis
- L-Cysteine + 1-deoxy-D-xylulose + L-Tyrosine -> 4-Hydroxy-benzyl alcohol + 4-Methyl-5-(2-hydroxyethyl)-thiazole + CO2 + H2O + H+ + Ammonium + Pyruvate in the cytosol. THZSN, encoded by GLP15_2683-t26_1-p1.

Arginine and proline metabolism;Urea cycle and metabolism of amino groups
- Carbamoyl phosphate + Ornithine -> L-Citrulline + Phosphate in the cytosol. Ornithine carbamoyltransferase (EC 2.1.3.3), encoded by GLP15_2721-t26_1-p1.

Cofactor biosynthesis: Riboflavin biosynthesis
- ATP + FMN + 2 H+ -> FAD + Diphosphate in the cytosol. ATP:FMN adenylyltransferase (EC 2.7.7.2), encoded by GLP15_2890-t26_1-p1.

Alternate Carbon, Butanediol Metabolism
- R Acetoin + CoA + NAD+ -> Acetaldehyde + Acetyl-CoA + H+ + NADH in the cytosol. Acetoin dehydrogenase, encoded by GLP15_685-t26_1-p1.

Vitamins & Cofactor Biosynthesis
- H+ + NADH + Oxaloacetate -> L-Malate + NAD+ in the cytosol. MDHi2 (EC 1.1.1.299, 1.1.1.37), no gene assigned.
- L-Malate + NADP+ -> H+ + NADPH + Oxaloacetate in the cytosol. MDHy (EC 1.1.1.82, 1.1.1.299), no gene assigned.

Fatty acid synthesis
- ATP + CoA + Decanoate (n-C10:0) -> AMP + Decanoyl-CoA (n-C10:0CoA) + Diphosphate in the cytosol. Butyrate Coenzyme A Ligase, no gene assigned.

Asparagine metabolism
- L-Asparagine + H2O -> L-Aspartate + Ammonium in the extracellular space. L asparaginase  extracellular (EC 3.5.1.1, 3.5.5.4, 3.5.1.38), no gene assigned.

PEP-dependent transporter
- Phosphoenolpyruvate [cytosol] + D-Sorbitol [extracellular space] -> Pyruvate [cytosol] + D-Sorbitol 6-phosphate [cytosol]. D-sorbitol transport via PEP:Pyr PTS, no gene assigned.

Phosphate and sulfur
- 3 H2O + Hydrogen sulfide + 3 NADP+ -> 4 H+ + 3 NADPH + Sulfite in the cytosol. Sulfite reductase  NADPH2 (EC 1.8.1.2), no gene assigned.

Glycogen and sucrose metabolism
- Glycogen C6H10O5 + H2O -> 1,4-alpha-D-glucan + D-Glucose in the cytosol. Glycogen debranching enzyme, no gene assigned.

Phenylalanine, tyrosine and tryptophan biosynthesis
- Chorismate + Ammonium -> Anthranilate + H2O + H+ + Pyruvate in the cytosol. Anthranilate synthase 2 (EC 4.1.3.27), no gene assigned.

Calvin cycle/Pentose phosphate pathway
- D-Fructose 6-phosphate + Phosphate -> Acetyl phosphate + D-Erythrose 4-phosphate + H2O in the cytosol. Phosphoketolase (fructose-6-phosphate utilizing), no gene assigned.

Inositol Metabolism
- CoA + Malonate semialdehyde + NAD+ -> Acetyl-CoA + CO2 + NADH in the cytosol. Methylmalonate-semialdehyde dehydrogenase (malonic semialdehyde) (EC 1.2.1.18, 1.2.1.27), no gene assigned.

Amino acid metabolism: Cysteine and Methionine metabolism
- 6 Reduced ferredoxin + 7 H+ + Sulfite -> 6 Oxidized ferredoxin + 3 H2O + Hydrogen sulfide in the cytosol. Ferredoxin-sulfite reductase, no gene assigned.

Lipid Metabolism
- Glycerol 3-phosphate + Tetradecanoyl-CoA (n-C14:0CoA) -> 1-tetradecanoyl-sn-glycerol 3-phosphate + CoA in the cytosol. Glycerol-3-phosphate: acyl-coa acyltransferase C14:0 (EC 2.3.1.15), no gene assigned.

Pyruvate Met
- Acetyl phosphate + H2O -> Acetate + H+ + Phosphate in the cytosol. Acylphosphatase (2) (EC 3.6.1.7), no gene assigned.

Secondary transporters
- Sodium [cytosol] + Sulfite [cytosol] -> Sodium [extracellular space] + Sulfite [extracellular space]. HMR 3951, no gene assigned.